KBase model GCF_000305935.1: Glyoxylate and dicarboxylate metabolism
Organism: Thermacetogenium phaeum DSM 12270
4 reactions and 13 genes.
The model file names no subsystems; reactions are grouped by the subsystem or pathway that their identifiers have in BiGG, VMH, KEGG or MetaCyc, so a group may be only a fragment of its pathway.

1. (R,R)-tartrate hydro-lyase (oxaloacetate-forming), EC 4.2.1.32
   Tartrate => H2O + Oxaloacetate  (cytosol)
   Genes: TPH_RS01915 or TPH_RS01910

2. Formate:NAD+ oxidoreductase, EC 1.17.1.9, 1.2.1.2
   NAD + Formate => NADH + CO2  (cytosol)
   Genes: (TPH_RS07690 and TPH_RS07685) or TPH_RS07680 or (TPH_RS00660 and TPH_RS00640 and TPH_RS00890) or (TPH_RS11105 and TPH_RS00870 and TPH_RS00905)

3. glycolaldehyde:NAD+ oxidoreductase, EC 1.2.1.21
   H2O + NAD + Glycolaldehyde => NADH + 2 H+ + Glycolate  (cytosol)

4. Glycolate:oxygen 2-oxidoreductase, EC 1.1.3.15
   O2 + Glycolate => H2O2 + Glyoxalate  (cytosol)
   Genes: TPH_RS05180 and TPH_RS05185